Cardiolipin Biosynthesis CL(12:0/i-16:0/18:0/i-24:0) (SMP0194192)

Organism: Homo sapiens
Category: Metabolite Pathway / Metabolic

Summary
Cardiolipin (CL) is an important component of the inner mitochondrial membrane where it constitutes about 20% of the total lipid composition. It is essential for the optimal function of numerous enzymes that are involved in mitochondrial energy metabolism (Wikipedia). Cardiolipin biosynthesis occurs mainly in the mitochondria, but there also exists an alternative synthesis route for CDP-diacylglycerol that takes place in the endoplasmic reticulum. This second route may supplement this pathway. All membrane-localized enzymes are coloured dark green in the image. First, dihydroxyacetone phosphate (or glycerone phosphate) from glycolysis is used by the cytosolic enzyme glycerol-3-phosphate dehydrogenase [NAD(+)] to synthesize sn-glycerol 3-phosphate. Second, the mitochondrial outer membrane enzyme glycerol-3-phosphate acyltransferase esterifies an acyl-group to the sn-1 position of sn-glycerol 3-phosphate to form 1-acyl-sn-glycerol 3-phosphate (lysophosphatidic acid or LPA). Third, the enzyme 1-acyl-sn-glycerol-3-phosphate acyltransferase converts LPA into phosphatidic acid (PA or 1,2-diacyl-sn-glycerol 3-phosphate) by esterifying an acyl-group to the sn-2 position of the glycerol backbone. PA is then transferred to the inner mitochondrial membrane to continue cardiolipin synthesis. Fourth, magnesium-dependent phosphatidate cytidylyltransferase catalyzes the conversion of PA into CDP-diacylglycerol. Fifth, CDP-diacylglycerol--glycerol-3-phosphate 3-phosphatidyltransferase synthesizes phosphatidylglycerophosphate (PGP). Sixth, phosphatidylglycerophosphatase and protein-tyrosine phosphatase dephosphorylates PGP to form phosphatidylglycerol (PG). Last, cardiolipin synthase catalyzes the synthesis of cardiolipin by transferring a phosphatidyl group from a second CDP-diacylglycerol to PG. It requires a divalent metal cation cofactor.

References
PMID 16678169, PMID 21173190, PMID 22409430, PMID 18238778, PMID 16460752, PMID 24549054, PMID 7772607, PMID 14702039, PMID 17974005